Ether lipid metabolism in Neisseria meningitidis serogroup B (strain alpha710)
Subsystem of Path2Models BMID000000142328, a genome-scale metabolic model of Neisseria meningitidis serogroup B (strain alpha710). It holds 4 reactions and 1 gene.
The model assigns no subsystems; reactions are grouped by the KEGG pathway of their KEGG reaction, so a group may be only a fragment of its pathway. Arrows are two-way because the pipeline did not curate directions.

1. Plasmanylcholine 2-acylhydrolase, EC 3.1.1.4
   1-alkyl-sn-glycero-3-phosphocholine + fatty acid anion <-> 2-acyl-1-alkyl-sn-glycero-3-phosphocholine + H2O  (intracellular)
   Genes: NMBB_391
   KEGG R07387

2. Acyl-CoA:1-alkyl-sn-glycero-3-phosphocholine O-acyltransferase, EC 2.3.1.23, 2.3.1.63
   1-alkyl-sn-glycero-3-phosphocholine + acyl-CoA <-> CoA + 2-acyl-1-alkyl-sn-glycero-3-phosphocholine  (intracellular)
   Genes: NMBB_391
   KEGG R03438

3. Plasmenylethanolamine 2-acylhydrolase, EC 3.1.1.4
   1-(alk-1-enyl)-sn-glycero-3-phosphoethanolamine + fatty acid anion <-> 1-(alk-1-enyl)-2-acyl-sn-glycero-3-phosphoethanolamine + H2O  (intracellular)
   Genes: NMBB_391
   KEGG R07379

4. Acyl-CoA:1-alkenylglycerophosphoethanolamine O-acyltransferase, EC 2.3.1.121
   CoA + 1-(alk-1-enyl)-2-acyl-sn-glycero-3-phosphoethanolamine <-> acyl-CoA + 1-(alk-1-enyl)-sn-glycero-3-phosphoethanolamine  (intracellular)
   Genes: NMBB_391
   KEGG R04413